De Novo Triacylglycerol Biosynthesis TG(21:0/i-19:0/i-14:0) (SMP0035885, PW036787)

Organism: Homo sapiens
Category: Metabolic

Summary:
A triglyceride (TG, triacylglycerol, TAG, or triacylglyceride) is an ester derived from glycerol and three fatty acids. Triglycerides are the main constituents of body fat in humans and other animals, as well as vegetable fat. They are also present in the blood to enable the bidirectional transference of adipose fat and blood glucose from the liver, and are a major component of human skin oils. (Wikipedia) De novo biosynthesis of triglycerides is also known as the phosphatidic acid pathway, and it is mainly associated with the liver and adipose tissue. All membrane-localized enzymes are coloured dark green in the image. First, dihydroxyacetone phosphate (or glycerone phosphate) from glycolysis is used by the cytosolic enzyme glycerol-3-phosphate dehydrogenase [NAD(+)] to synthesize sn-glycerol 3-phosphate. Second, the mitochondrial outer membrane enzyme glycerol-3-phosphate acyltransferase esterifies an acyl-group to the sn-1 position of sn-glycerol 3-phosphate to form 1-acyl-sn-glycerol 3-phosphate (lysophosphatidic acid or LPA). The next three steps are localized to the endoplasmic reticulum membrane. The enzyme 1-acyl-sn-glycerol-3-phosphate acyltransferase converts LPA into phosphatidic acid (1,2-diacyl-sn-glycerol 3-phosphate) by esterifying an acyl-group to the sn-2 position of the glycerol backbone. Next, magnesium-dependent phosphatidate phosphatase catalyzes the conversion of phosphatidic acid into diacylglycerol. Last, the enzyme diacylglycerol O-acyltransferase synthesizes triacylglycerol from diacylglycerol and a fatty acyl-CoA.

Reactions and transport:
1. NADH + Dihydroxyacetone phosphate + Hydrogen Ion => NAD + Glycerol 3-phosphate; enzyme: Glycerol-3-phosphate dehydrogenase [NAD(+)], cytoplasmic (GPD1)
2. Heneicosanoyl-CoA + Glycerol 3-phosphate => Coenzyme A + LPA(21:0/0:0); enzyme: Glycerol-3-phosphate acyltransferase 1, mitochondrial (GPAM)
3. LPA(21:0/0:0) + Isononadecanoyl-CoA => Coenzyme A + PA(21:0/i-19:0); enzyme: 1-acyl-sn-glycerol-3-phosphate acyltransferase alpha (AGPAT1)
4. Water + PA(21:0/i-19:0) => DG(21:0/i-19:0/0:0) + Phosphate; enzyme: Phosphatidate phosphatase LPIN1 (LPIN1)
5. DG(21:0/i-19:0/0:0) + Isotetradecanoyl-CoA => Coenzyme A + TG(21:0/i-19:0/i-14:0); enzyme: Diacylglycerol O-acyltransferase 1 (DGAT1)

Linked pathways:
Glycolysis via Dihydroxyacetone phosphate

Proteins:
Glycerol-3-phosphate acyltransferase 1, mitochondrial (GPAM, Q9HCL2); Glycerol-3-phosphate dehydrogenase [NAD(+)], cytoplasmic (GPD1, P21695); 1-acyl-sn-glycerol-3-phosphate acyltransferase alpha (AGPAT1, Q99943); Diacylglycerol O-acyltransferase 1 (DGAT1, O75907); Phosphatidate phosphatase LPIN1 (LPIN1, Q14693)

Metabolites:
Coenzyme A; DG(21:0/i-19:0/0:0); Dihydroxyacetone phosphate; Glycerol 3-phosphate; Heneicosanoyl-CoA; Hydrogen Ion; Isononadecanoyl-CoA; Isotetradecanoyl-CoA; LPA(21:0/0:0); NAD; NADH; PA(21:0/i-19:0); Phosphate; TG(21:0/i-19:0/i-14:0); Water

References:
PMID 18238778, PMID 21873652, PMID 16214399, PMID 8944226, PMID 24549054, PMID 7772607, PMID 14702039, PMID 17974005